One subsystem of AGORA2 Escherichia coli KTE34, a genome-scale metabolic model of Escherichia coli KTE34, version 2.01: 1152 reactions (part 2 of 6).

- 2-Oxoglutarate [extracellular space] <=> 2-Oxoglutarate [periplasm]. 2-Oxoglutarate diffusion extracellular to periplasm, no gene assigned.
- 2-Oxoglutarate [periplasm] + H+ [periplasm] <=> 2-Oxoglutarate [cytosol] + H+ [cytosol]. 2-oxoglutarate reversible transport via symport, periplasmatic, no gene assigned.
- L-alanyl-L-aspartate [extracellular space] <=> L-alanyl-L-aspartate [periplasm]. L-alanyl-L-aspartate diffusion extracellular to periplasm, no gene assigned.
- L-alanyl-L-aspartate [periplasm] + ATP [cytosol] + H2O [cytosol] => ADP [cytosol] + L-alanyl-L-aspartate [cytosol] + H+ [cytosol] + phosphate [cytosol]. L-alanyl-L-aspartate transport via ABC system, periplasmatic, no gene assigned.
- L-alanyl-L-glutamine [extracellular space] <=> L-alanyl-L-glutamine [periplasm]. L-alanyl-L-glutamine diffusion extracellular to periplasm, no gene assigned.
- L-alanyl-L-glutamine [periplasm] + ATP [cytosol] + H2O [cytosol] => ADP [cytosol] + L-alanyl-L-glutamine [cytosol] + H+ [cytosol] + phosphate [cytosol]. L-alanyl-L-glutamine transport via ABC system, periplasmatic, no gene assigned.
- L-alanyl-L-glutamate [extracellular space] <=> L-alanyl-L-glutamate [periplasm]. L-alanyl-L-glutamate diffusion extracellular to periplasm, no gene assigned.
- L-alanyl-L-glutamate [periplasm] + ATP [cytosol] + H2O [cytosol] => ADP [cytosol] + L-alanyl-L-glutamate [cytosol] + H+ [cytosol] + phosphate [cytosol]. L-alanyl-L-glutamate transport via ABC system, periplasmatic, no gene assigned.
- L-alanylglycine [extracellular space] <=> L-alanylglycine [periplasm]. L-alanylglycine diffusion extracellular to periplasm, no gene assigned.
- L-alanylglycine [periplasm] + ATP [cytosol] + H2O [cytosol] => ADP [cytosol] + L-alanylglycine [cytosol] + H+ [cytosol] + phosphate [cytosol]. L-alanylglycine transport via ABC system, periplasmatic, no gene assigned.
- L-alanyl-L-histidine [extracellular space] <=> L-alanyl-L-histidine [periplasm]. L-alanyl-L-histidine diffusion extracellular to periplasm, no gene assigned.
- L-alanyl-L-histidine [periplasm] + ATP [cytosol] + H2O [cytosol] => ADP [cytosol] + L-alanyl-L-histidine [cytosol] + H+ [cytosol] + phosphate [cytosol]. L-alanyl-L-histidine transport via ABC system, periplasmatic, no gene assigned.
- L-alanyl-L-leucine [extracellular space] <=> L-alanyl-L-leucine [periplasm]. L-alanyl-L-leucine diffusion extracellular to periplasm, no gene assigned.
- L-alanyl-L-leucine [periplasm] + ATP [cytosol] + H2O [cytosol] => ADP [cytosol] + L-alanyl-L-leucine [cytosol] + H+ [cytosol] + phosphate [cytosol]. L-alanyl-L-leucine transport via ABC system, periplasmatic, no gene assigned.
- L-alanyl-L-threonine [extracellular space] <=> L-alanyl-L-threonine [periplasm]. L-alanyl-L-threonine diffusion extracellular to periplasm, no gene assigned.
- L-alanyl-L-threonine [periplasm] + ATP [cytosol] + H2O [cytosol] => ADP [cytosol] + L-alanyl-L-threonine [cytosol] + H+ [cytosol] + phosphate [cytosol]. L-alanyl-L-threonine transport via ABC system, periplasmatic, no gene assigned.
- D-alanine [extracellular space] <=> D-alanine [periplasm]. D-alanine diffusion extracellular to periplasm, no gene assigned.
- D-alanine [periplasm] + H+ [periplasm] <=> D-alanine [cytosol] + H+ [cytosol]. D-Alanine Transport via Proton Symport, periplasmatic, no gene assigned.
- L-alanine [extracellular space] <=> L-alanine [periplasm]. L-alanine diffusion extracellular to periplasm, no gene assigned.
- L-alanine [periplasm] <=> L-alanine [cytosol]. Transport of Alanine via Pat4, periplasmatic, no gene assigned.
- L-alanine [periplasm] + H+ [periplasm] => L-alanine [cytosol] + H+ [cytosol]. L-alanine transport in via proton symport, periplasmatic, no gene assigned.
- Allantoin [extracellular space] <=> Allantoin [periplasm]. Allantoin diffusion extracellular to periplasm, no gene assigned.
- Allantoin [periplasm] + H+ [periplasm] <=> Allantoin [cytosol] + H+ [cytosol]. Allatoin transport in via proton symport, periplasmatic, no gene assigned.
- 4-Hydroxyalprazolam Glucuronide [extracellular space] <=> 4-Hydroxyalprazolam Glucuronide [periplasm]. 4-Hydroxyalprazolam Glucuronide diffusion extracellular to periplasm, no gene assigned.
- 4-Hydroxyalprazolam Glucuronide [periplasm] + H+ [periplasm] => 4-Hydroxyalprazolam Glucuronide [cytosol] + H+ [cytosol]. Glucuronate transport in via proton symport 4-Hydroxyalprazolam Glucuronide, periplasmatic, no gene assigned.
- 4-Hydroxyalprazolam [cytosol] => 4-Hydroxyalprazolam [periplasm]. beta-glucuronidase reaction product export 4-Hydroxyalprazolam, periplasmatic, no gene assigned.
- 4-Hydroxyalprazolam [extracellular space] <=> 4-Hydroxyalprazolam [periplasm]. 4-Hydroxyalprazolam diffusion extracellular to periplasm, no gene assigned.
- Alpha-Hydroxyalprazolam Glucuronide [extracellular space] <=> Alpha-Hydroxyalprazolam Glucuronide [periplasm]. Alpha-Hydroxyalprazolam Glucuronide diffusion extracellular to periplasm, no gene assigned.
- Alpha-Hydroxyalprazolam Glucuronide [periplasm] + H+ [periplasm] => Alpha-Hydroxyalprazolam Glucuronide [cytosol] + H+ [cytosol]. Glucuronate transport in via proton symport Alpha-Hydroxyalprazolam Glucuronide, periplasmatic, no gene assigned.
- Alpha-Hydroxyalprazolam [cytosol] => Alpha-Hydroxyalprazolam [periplasm]. beta-glucuronidase reaction product export Alpha-Hydroxyalprazolam, periplasmatic, no gene assigned.
- Alpha-Hydroxyalprazolam [extracellular space] <=> Alpha-Hydroxyalprazolam [periplasm]. Alpha-Hydroxyalprazolam diffusion extracellular to periplasm, no gene assigned.
- Desmethylalfentanil Glucuronide (AM14 Glucuronide) [extracellular space] <=> Desmethylalfentanil Glucuronide (AM14 Glucuronide) [periplasm]. Desmethylalfentanil Glucuronide (AM14 Glucuronide) diffusion extracellular to periplasm, no gene assigned.
- Desmethylalfentanil Glucuronide (AM14 Glucuronide) [periplasm] + H+ [periplasm] => Desmethylalfentanil Glucuronide (AM14 Glucuronide) [cytosol] + H+ [cytosol]. Glucuronate transport in via proton symport Desmethylalfentanil Glucuronide (AM14 Glucuronide), periplasmatic, no gene assigned.
- Desmethylalfentanil (AM14) [cytosol] => Desmethylalfentanil (AM14) [periplasm]. beta-glucuronidase reaction product export Desmethylalfentanil (AM14), periplasmatic, no gene assigned.
- Desmethylalfentanil (AM14) [extracellular space] <=> Desmethylalfentanil (AM14) [periplasm]. Desmethylalfentanil (AM14) diffusion extracellular to periplasm, no gene assigned.
- AM1c (cyclosporine) [cytosol] => AM1c (cyclosporine) [periplasm]. beta-glucuronidase reaction product export AM1c (cyclosporine), periplasmatic, no gene assigned.
- AM1c (cyclosporine) [extracellular space] <=> AM1c (cyclosporine) [periplasm]. AM1c (cyclosporine) diffusion extracellular to periplasm, no gene assigned.
- AM1c-glucuronide (cyclosporine) [extracellular space] <=> AM1c-glucuronide (cyclosporine) [periplasm]. AM1c-glucuronide (cyclosporine) diffusion extracellular to periplasm, no gene assigned.
- AM1c-glucuronide (cyclosporine) [periplasm] + H+ [periplasm] => AM1c-glucuronide (cyclosporine) [cytosol] + H+ [cytosol]. Glucuronate transport in via proton symport AM1c-glucuronide (cyclosporine), periplasmatic, no gene assigned.
- N-(4-Hydroxyphenyl)Propanamide Glucuronide (AM5 Glucuronide) [extracellular space] <=> N-(4-Hydroxyphenyl)Propanamide Glucuronide (AM5 Glucuronide) [periplasm]. N-(4-Hydroxyphenyl)Propanamide Glucuronide (AM5 Glucuronide) diffusion extracellular to periplasm, no gene assigned.
- N-(4-Hydroxyphenyl)Propanamide Glucuronide (AM5 Glucuronide) [periplasm] + H+ [periplasm] => N-(4-Hydroxyphenyl)Propanamide Glucuronide (AM5 Glucuronide) [cytosol] + H+ [cytosol]. Glucuronate transport in via proton symport N-(4-Hydroxyphenyl)Propanamide Glucuronide (AM5 Glucuronide), periplasmatic, no gene assigned.
- N-(4-Hydroxyphenyl)Propanamide (AM5) [cytosol] => N-(4-Hydroxyphenyl)Propanamide (AM5) [periplasm]. beta-glucuronidase reaction product export N-(4-Hydroxyphenyl)Propanamide (AM5), periplasmatic, no gene assigned.
- N-(4-Hydroxyphenyl)Propanamide (AM5) [extracellular space] <=> N-(4-Hydroxyphenyl)Propanamide (AM5) [periplasm]. N-(4-Hydroxyphenyl)Propanamide (AM5) diffusion extracellular to periplasm, no gene assigned.
- Desmethylnoralfentanil Glucuronide (AM6 Glucuronide) [extracellular space] <=> Desmethylnoralfentanil Glucuronide (AM6 Glucuronide) [periplasm]. Desmethylnoralfentanil Glucuronide (AM6 Glucuronide) diffusion extracellular to periplasm, no gene assigned.
- Desmethylnoralfentanil Glucuronide (AM6 Glucuronide) [periplasm] + H+ [periplasm] => Desmethylnoralfentanil Glucuronide (AM6 Glucuronide) [cytosol] + H+ [cytosol]. Glucuronate transport in via proton symport Desmethylnoralfentanil Glucuronide (AM6 Glucuronide), periplasmatic, no gene assigned.
- Desmethylnoralfentanil (AM6) [cytosol] => Desmethylnoralfentanil (AM6) [periplasm]. beta-glucuronidase reaction product export Desmethylnoralfentanil (AM6), periplasmatic, no gene assigned.
- Desmethylnoralfentanil (AM6) [extracellular space] <=> Desmethylnoralfentanil (AM6) [periplasm]. Desmethylnoralfentanil (AM6) diffusion extracellular to periplasm, no gene assigned.
- Carboxylamiodarone Glucuronide (M19) [extracellular space] <=> Carboxylamiodarone Glucuronide (M19) [periplasm]. Carboxylamiodarone Glucuronide (M19) diffusion extracellular to periplasm, no gene assigned.
- Carboxylamiodarone Glucuronide (M19) [periplasm] + H+ [periplasm] => Carboxylamiodarone Glucuronide (M19) [cytosol] + H+ [cytosol]. Glucuronate transport in via proton symport Carboxylamiodarone Glucuronide (M19), periplasmatic, no gene assigned.
- Carboxylamiodarone (M12) [cytosol] => Carboxylamiodarone (M12) [periplasm]. beta-glucuronidase reaction product export Carboxylamiodarone (M12), periplasmatic, no gene assigned.
- Carboxylamiodarone (M12) [extracellular space] <=> Carboxylamiodarone (M12) [periplasm]. Carboxylamiodarone (M12) diffusion extracellular to periplasm, no gene assigned.
- Amiodarone Glucuronide (M16) [extracellular space] <=> Amiodarone Glucuronide (M16) [periplasm]. Amiodarone Glucuronide (M16) diffusion extracellular to periplasm, no gene assigned.
- Amiodarone Glucuronide (M16) [periplasm] + H+ [periplasm] => Amiodarone Glucuronide (M16) [cytosol] + H+ [cytosol]. Glucuronate transport in via proton symport Amiodarone Glucuronide (M16), periplasmatic, no gene assigned.
- Amiodarone [cytosol] => Amiodarone [periplasm]. beta-glucuronidase reaction product export Amiodarone, periplasmatic, no gene assigned.
- Amiodarone [extracellular space] <=> Amiodarone [periplasm]. Amiodarone diffusion extracellular to periplasm, no gene assigned.
- Amantadine M6 Glucuronide [extracellular space] <=> Amantadine M6 Glucuronide [periplasm]. Amantadine M6 Glucuronide diffusion extracellular to periplasm, no gene assigned.
- Amantadine M6 Glucuronide [periplasm] + H+ [periplasm] => Amantadine M6 Glucuronide [cytosol] + H+ [cytosol]. Glucuronate transport in via proton symport Amantadine M6 Glucuronide, periplasmatic, no gene assigned.
- Oxidation Product Of M3 M6 [cytosol] => Oxidation Product Of M3 M6 [periplasm]. beta-glucuronidase reaction product export Oxidation Product Of M3 M6, periplasmatic, no gene assigned.
- Oxidation Product Of M3 M6 [extracellular space] <=> Oxidation Product Of M3 M6 [periplasm]. Oxidation Product Of M3 M6 diffusion extracellular to periplasm, no gene assigned.
- 4-Aminobenzoylglycine Glucuronide [extracellular space] <=> 4-Aminobenzoylglycine Glucuronide [periplasm]. 4-Aminobenzoylglycine Glucuronide diffusion extracellular to periplasm, no gene assigned.
- 4-Aminobenzoylglycine Glucuronide [periplasm] + H+ [periplasm] => 4-Aminobenzoylglycine Glucuronide [cytosol] + H+ [cytosol]. Glucuronate transport in via proton symport 4-Aminobenzoylglycine Glucuronide, periplasmatic, no gene assigned.
- 4-Aminobenzoylglycine [cytosol] => 4-Aminobenzoylglycine [periplasm]. beta-glucuronidase reaction product export 4-Aminobenzoylglycine, periplasmatic, no gene assigned.
- 4-Aminobenzoylglycine [extracellular space] <=> 4-Aminobenzoylglycine [periplasm]. 4-Aminobenzoylglycine diffusion extracellular to periplasm, no gene assigned.
- 7-Amino Nitrozepam [extracellular space] <=> 7-Amino Nitrozepam [periplasm]. 7-Amino Nitrozepam diffusion extracellular to periplasm, no gene assigned.
- L-arabinose [extracellular space] <=> L-arabinose [periplasm]. L-arabinose diffusion extracellular to periplasm, no gene assigned.
- L-arabinose [periplasm] + ATP [cytosol] + H2O [cytosol] => ADP [cytosol] + L-arabinose [cytosol] + H+ [cytosol] + phosphate [cytosol]. L-arabinose transport via ABC system, periplasmatic (EC 3.6.3.17), no gene assigned.
- L-arabinose [periplasm] + H+ [periplasm] <=> L-arabinose [cytosol] + H+ [cytosol]. L-arabinose transport via proton symport, periplasmatic, no gene assigned.
- Arbutin [extracellular space] <=> Arbutin [periplasm]. Arbutin diffusion extracellular to periplasm, no gene assigned.
- Arbutin [periplasm] + Phosphoenolpyruvate [cytosol] => Arbutin 6-phosphate [cytosol] + Pyruvate [cytosol]. arbutin transport via PEP:Pyr PTS, periplasmatic, no gene assigned.
- L-arginine [extracellular space] <=> L-arginine [periplasm]. L-arginine diffusion extracellular to periplasm, no gene assigned.
- L-arginine [periplasm] + Ornithine [cytosol] <=> L-arginine [cytosol] + Ornithine [periplasm]. Y+Lat2 Utilized Transport, periplasmatic, no gene assigned.
- ATP [cytosol] + H2O [cytosol] + Ornithine [periplasm] => ADP [cytosol] + H+ [cytosol] + Ornithine [cytosol] + phosphate [cytosol]. ornithine transport via ABC system, periplasmatic (EC 3.6.3.21), no gene assigned.
- Ornithine [cytosol] + Putrescine [periplasm] <=> Ornithine [periplasm] + Putrescine [cytosol]. putrescine/ornithine antiporter, periplasmatic, no gene assigned.
- Ornithine [extracellular space] <=> Ornithine [periplasm]. Ornithine diffusion extracellular to periplasm, no gene assigned.
- Putrescine [cytosol] => Putrescine [periplasm]. putrescine excretion (cytosol to extracellular), periplasmatic, no gene assigned.
- ATP [cytosol] + H2O [cytosol] + Putrescine [periplasm] => ADP [cytosol] + H+ [cytosol] + phosphate [cytosol] + Putrescine [cytosol]. Putrescine-ABC transport, periplasmatic (EC 3.6.3.31), no gene assigned.
- H+ [periplasm] + Putrescine [periplasm] => H+ [cytosol] + Putrescine [cytosol]. putrescine transport in via proton symport, periplasmatic, no gene assigned.
- Putrescine [extracellular space] <=> Putrescine [periplasm]. Putrescine diffusion extracellular to periplasm, no gene assigned.
- L-asparagine [extracellular space] <=> L-asparagine [periplasm]. L-asparagine diffusion extracellular to periplasm, no gene assigned.
- L-asparagine [periplasm] + H+ [periplasm] <=> L-asparagine [cytosol] + H+ [cytosol]. L-asparagine reversible transport via proton symport, periplasmatic, no gene assigned.
- arsenite [extracellular space] <=> arsenite [periplasm]. arsenite diffusion extracellular to periplasm, no gene assigned.
- arsenite [periplasm] <=> arsenite [cytosol]. arsenite transport via diffusion, periplasmatic, no gene assigned.
- arsenate [extracellular space] <=> arsenate [periplasm]. arsenate diffusion extracellular to periplasm, no gene assigned.
- arsenate [periplasm] <=> arsenate [cytosol]. Arsenate transport via permease, periplasmatic, no gene assigned.
- L-aspartate [extracellular space] <=> L-aspartate [periplasm]. L-aspartate diffusion extracellular to periplasm, no gene assigned.
- L-aspartate [periplasm] + ATP [cytosol] + H2O [cytosol] => ADP [cytosol] + L-aspartate [cytosol] + H+ [cytosol] + phosphate [cytosol]. L-aspartate transport via ABC system, periplasmatic (EC 3.6.3.21), no gene assigned.
- L-aspartate [periplasm] + 2 H+ [periplasm] => L-aspartate [cytosol] + 2 H+ [cytosol]. Aspartate transport via proton symport (2 H) irreversible, periplasmatic, no gene assigned.
- L-aspartate [periplasm] + 3 H+ [periplasm] => L-aspartate [cytosol] + 3 H+ [cytosol]. L-asparate transport via proton symport (3 H), periplasmatic, no gene assigned.
- atorvastatin-acid [cytosol] => atorvastatin-acid [periplasm]. beta-glucuronidase reaction product export atorvastatin-acid, periplasmatic, no gene assigned.
- atorvastatin-acid [extracellular space] <=> atorvastatin-acid [periplasm]. atorvastatin-acid diffusion extracellular to periplasm, no gene assigned.
- atorvastatin-acyl-glucuronide / G2 [extracellular space] <=> atorvastatin-acyl-glucuronide / G2 [periplasm]. atorvastatin-acyl-glucuronide / G2 diffusion extracellular to periplasm, no gene assigned.
- atorvastatin-acyl-glucuronide / G2 [periplasm] + H+ [periplasm] => atorvastatin-acyl-glucuronide / G2 [cytosol] + H+ [cytosol]. Glucuronate transport in via proton symport atorvastatin-acyl-glucuronide / G2, periplasmatic, no gene assigned.
- atorvastatin-ether-glucuronide -G1 [extracellular space] <=> atorvastatin-ether-glucuronide -G1 [periplasm]. atorvastatin-ether-glucuronide -G1 diffusion extracellular to periplasm, no gene assigned.
- atorvastatin-ether-glucuronide -G1 [periplasm] + H+ [periplasm] => atorvastatin-ether-glucuronide -G1 [cytosol] + H+ [cytosol]. Glucuronate transport in via proton symport atorvastatin-ether-glucuronide -G1, periplasmatic, no gene assigned.
- atorvastatin-lactone-ether-glucuronide / G3 [extracellular space] <=> atorvastatin-lactone-ether-glucuronide / G3 [periplasm]. atorvastatin-lactone-ether-glucuronide / G3 diffusion extracellular to periplasm, no gene assigned.
- atorvastatin-lactone-ether-glucuronide / G3 [periplasm] + H+ [periplasm] => atorvastatin-lactone-ether-glucuronide / G3 [cytosol] + H+ [cytosol]. Glucuronate transport in via proton symport atorvastatin-lactone-ether-glucuronide / G3, periplasmatic, no gene assigned.
- atorvastatin-lactone [cytosol] => atorvastatin-lactone [periplasm]. beta-glucuronidase reaction product export atorvastatin-lactone, periplasmatic, no gene assigned.
- atorvastatin-lactone [extracellular space] <=> atorvastatin-lactone [periplasm]. atorvastatin-lactone diffusion extracellular to periplasm, no gene assigned.
- Bis-(P-Hydroxy-Phenyl)-Pyridyl-2-Methane Glucuronide [extracellular space] <=> Bis-(P-Hydroxy-Phenyl)-Pyridyl-2-Methane Glucuronide [periplasm]. Bis-(P-Hydroxy-Phenyl)-Pyridyl-2-Methane Glucuronide diffusion extracellular to periplasm, no gene assigned.
- Bis-(P-Hydroxy-Phenyl)-Pyridyl-2-Methane Glucuronide [periplasm] + H+ [periplasm] => Bis-(P-Hydroxy-Phenyl)-Pyridyl-2-Methane Glucuronide [cytosol] + H+ [cytosol]. Glucuronate transport in via proton symport Bis-(P-Hydroxy-Phenyl)-Pyridyl-2-Methane Glucuronide, periplasmatic, no gene assigned.
- (Bis-(P-Hydroxyphenyl)-Pyridyl-2-Methane [cytosol] => (Bis-(P-Hydroxyphenyl)-Pyridyl-2-Methane [periplasm]. beta-glucuronidase reaction product export (Bis-(P-Hydroxyphenyl)-Pyridyl-2-Methane, periplasmatic, no gene assigned.
- (Bis-(P-Hydroxyphenyl)-Pyridyl-2-Methane [extracellular space] <=> (Bis-(P-Hydroxyphenyl)-Pyridyl-2-Methane [periplasm]. (Bis-(P-Hydroxyphenyl)-Pyridyl-2-Methane diffusion extracellular to periplasm, no gene assigned.
- BILR 355 [cytosol] => BILR 355 [periplasm]. beta-glucuronidase reaction product export BILR 355, periplasmatic, no gene assigned.
- BILR 355 [extracellular space] <=> BILR 355 [periplasm]. BILR 355 diffusion extracellular to periplasm, no gene assigned.
- BILR M10 [extracellular space] <=> BILR M10 [periplasm]. BILR M10 diffusion extracellular to periplasm, no gene assigned.
- BILR M10 [periplasm] + H+ [periplasm] => BILR M10 [cytosol] + H+ [cytosol]. Glucuronate transport in via proton symport BILR M10, periplasmatic, no gene assigned.
- BILR M12 [extracellular space] <=> BILR M12 [periplasm]. BILR M12 diffusion extracellular to periplasm, no gene assigned.
- BILR M12 [periplasm] + H+ [periplasm] => BILR M12 [cytosol] + H+ [cytosol]. Glucuronate transport in via proton symport BILR M12, periplasmatic, no gene assigned.
- BILR M14 [cytosol] => BILR M14 [periplasm]. beta-glucuronidase reaction product export BILR M14, periplasmatic, no gene assigned.
- BILR M14 [extracellular space] <=> BILR M14 [periplasm]. BILR M14 diffusion extracellular to periplasm, no gene assigned.
- BILR M15 [extracellular space] <=> BILR M15 [periplasm]. BILR M15 diffusion extracellular to periplasm, no gene assigned.
- BILR M15 [periplasm] + H+ [periplasm] => BILR M15 [cytosol] + H+ [cytosol]. Glucuronate transport in via proton symport BILR M15, periplasmatic, no gene assigned.
- BILR M16 [extracellular space] <=> BILR M16 [periplasm]. BILR M16 diffusion extracellular to periplasm, no gene assigned.
- BILR M16 [periplasm] + H+ [periplasm] => BILR M16 [cytosol] + H+ [cytosol]. Glucuronate transport in via proton symport BILR M16, periplasmatic, no gene assigned.
- BILR M7 [cytosol] => BILR M7 [periplasm]. beta-glucuronidase reaction product export BILR M7, periplasmatic, no gene assigned.
- BILR M7 [extracellular space] <=> BILR M7 [periplasm]. BILR M7 diffusion extracellular to periplasm, no gene assigned.
- Bosentan Glucuronide [extracellular space] <=> Bosentan Glucuronide [periplasm]. Bosentan Glucuronide diffusion extracellular to periplasm, no gene assigned.
- Bosentan Glucuronide [periplasm] + H+ [periplasm] => Bosentan Glucuronide [cytosol] + H+ [cytosol]. Glucuronate transport in via proton symport Bosentan Glucuronide, periplasmatic, no gene assigned.
- Bosentan [cytosol] => Bosentan [periplasm]. beta-glucuronidase reaction product export Bosentan, periplasmatic, no gene assigned.
- Bosentan [extracellular space] <=> Bosentan [periplasm]. Bosentan diffusion extracellular to periplasm, no gene assigned.
- Biotin [extracellular space] <=> Biotin [periplasm]. Biotin diffusion extracellular to periplasm, no gene assigned.
- Biotin [periplasm] <=> Biotin [cytosol]. Biotin uptake via permease (reversible), periplasmatic, no gene assigned.
- butanesulfonate [extracellular space] <=> butanesulfonate [periplasm]. butanesulfonate diffusion extracellular to periplasm, no gene assigned.
- ATP [cytosol] + butanesulfonate [periplasm] + H2O [cytosol] => ADP [cytosol] + butanesulfonate [cytosol] + H+ [cytosol] + phosphate [cytosol]. butanesulfonate transport via ABC system, periplasmatic, no gene assigned.
- Butyrate [extracellular space] <=> Butyrate [periplasm]. butyrate diffusion extracellular to periplasm, no gene assigned.
- Butyrate [periplasm] + H+ [periplasm] <=> Butyrate [cytosol] + H+ [cytosol]. Butyrate Transport via Proton Symport, Reversible, periplasmatic, no gene assigned.
- Benzamide [periplasm] + H+ [periplasm] <=> Benzamide [cytosol] + H+ [cytosol]. Benzamide transport via proton symport, periplasm, no gene assigned.
- Benzoic Acid Glucuronide [extracellular space] <=> Benzoic Acid Glucuronide [periplasm]. Benzoic Acid Glucuronide diffusion extracellular to periplasm, no gene assigned.
- Benzoic Acid Glucuronide [periplasm] + H+ [periplasm] => Benzoic Acid Glucuronide [cytosol] + H+ [cytosol]. Glucuronate transport in via proton symport Benzoic Acid Glucuronide, periplasmatic, no gene assigned.
- benzoate [cytosol] => benzoate [periplasm]. beta-glucuronidase reaction product export Benzoate, periplasmatic, no gene assigned.
- benzoate [extracellular space] <=> benzoate [periplasm]. benzoate diffusion extracellular to periplasm, no gene assigned.
- chenodeoxycholate [extracellular space] <=> chenodeoxycholate [periplasm]. chenodeoxycholate diffusion extracellular to periplasm, no gene assigned.
- chenodeoxycholate [periplasm] + H+ [periplasm] <=> chenodeoxycholate [cytosol] + H+ [cytosol]. Bile acid transport, chenodeoxycholate, periplasmatic, no gene assigned.
- calcium(2+) [extracellular space] <=> calcium(2+) [periplasm]. calcium(2+) diffusion extracellular to periplasm (EC 3.6.3.8), no gene assigned.
- calcium(2+) [periplasm] + H+ [cytosol] => calcium(2+) [cytosol] + H+ [periplasm]. Calcium transport via proton antiport, irreversible, periplasmatic, no gene assigned.
- S-carboxy ibuprofen glucuronide [extracellular space] <=> S-carboxy ibuprofen glucuronide [periplasm]. S-carboxy ibuprofen glucuronide diffusion extracellular to periplasm, no gene assigned.
- S-carboxy ibuprofen glucuronide [periplasm] + H+ [periplasm] => S-carboxy ibuprofen glucuronide [cytosol] + H+ [cytosol]. Glucuronate transport in via proton symport (in),S-carboxy ibuprofen glucuronide, periplasmatic, no gene assigned.
- S-carboxy ibuprofen [cytosol] => S-carboxy ibuprofen [periplasm]. beta-glucuronidase reaction product export,S-carboxy ibuprofen, periplasmatic, no gene assigned.
- S-carboxy ibuprofen [extracellular space] <=> S-carboxy ibuprofen [periplasm]. S-carboxy ibuprofen diffusion extracellular to periplasm, no gene assigned.
- Cob(I)alamin [extracellular space] <=> Cob(I)alamin [periplasm]. Cob(I)alamin diffusion extracellular to periplasm, no gene assigned.
- ATP [cytosol] + Cob(I)alamin [periplasm] + H2O [cytosol] => ADP [cytosol] + Cob(I)alamin [cytosol] + H+ [cytosol] + phosphate [cytosol]. Cob(1)alamin transport via ABC system, periplasmatic (EC 3.6.3.33), no gene assigned.
- Cob(I)alamin [cytosol] => Cob(I)alamin [periplasm]. Cobalamin secretion, periplasmatic, no gene assigned.
- Cob(II)alamin [extracellular space] <=> Cob(II)alamin [periplasm]. Cob(II)alamin diffusion extracellular to periplasm, no gene assigned.
- ATP [cytosol] + Cob(II)alamin [periplasm] + H2O [cytosol] => ADP [cytosol] + Cob(II)alamin [cytosol] + H+ [cytosol] + phosphate [cytosol]. Cob(II)alamin transport via ABC system, periplasmatic, no gene assigned.
- Carbamazepine Glucuronide [extracellular space] <=> Carbamazepine Glucuronide [periplasm]. Carbamazepine Glucuronide diffusion extracellular to periplasm, no gene assigned.
- Carbamazepine Glucuronide [periplasm] + H+ [periplasm] => Carbamazepine Glucuronide [cytosol] + H+ [cytosol]. Glucuronate transport in via proton symport Carbamazepine Glucuronide, periplasmatic, no gene assigned.
- Carbamazepine [cytosol] => Carbamazepine [periplasm]. beta-glucuronidase reaction product export Carbamazepine, periplasmatic, no gene assigned.
- Carbamazepine [extracellular space] <=> Carbamazepine [periplasm]. Carbamazepine diffusion extracellular to periplasm, no gene assigned.
- ATP [cytosol] + Cadmium [cytosol] + H2O [cytosol] => ADP [cytosol] + Cadmium [periplasm] + H+ [cytosol] + phosphate [cytosol]. cadmium transport out via ABC system, periplasmatic, no gene assigned.
- Cadmium [extracellular space] <=> Cadmium [periplasm]. Cadmium diffusion extracellular to periplasm, no gene assigned.
- CD6168 Glucuronide [extracellular space] <=> CD6168 Glucuronide [periplasm]. CD6168 Glucuronide diffusion extracellular to periplasm, no gene assigned.
- CD6168 Glucuronide [periplasm] + H+ [periplasm] => CD6168 Glucuronide [cytosol] + H+ [cytosol]. Glucuronate transport in via proton symport CD6168 Glucuronide, periplasmatic, no gene assigned.
- CD6168 [cytosol] => CD6168 [periplasm]. beta-glucuronidase reaction product export CD6168, periplasmatic, no gene assigned.
- CD6168 [extracellular space] <=> CD6168 [periplasm]. CD6168 diffusion extracellular to periplasm, no gene assigned.
- L-cysteinylglycine [extracellular space] <=> L-cysteinylglycine [periplasm]. L-cysteinylglycine diffusion extracellular to periplasm, no gene assigned.
- ATP [cytosol] + L-cysteinylglycine [periplasm] + H2O [cytosol] => ADP [cytosol] + L-cysteinylglycine [cytosol] + H+ [cytosol] + phosphate [cytosol]. L-cysteinylglycine transport via ABC system, periplasmatic, no gene assigned.
- Chloramphenicol 3-Glucuronide [extracellular space] <=> Chloramphenicol 3-Glucuronide [periplasm]. Chloramphenicol 3-Glucuronide diffusion extracellular to periplasm, no gene assigned.
- Chloramphenicol 3-Glucuronide [periplasm] + H+ [periplasm] => Chloramphenicol 3-Glucuronide [cytosol] + H+ [cytosol]. Glucuronate transport in via proton symport Chloramphenicol 3-Glucuronide, periplasmatic, no gene assigned.
- Chloramphenicol [cytosol] => Chloramphenicol [periplasm]. beta-glucuronidase reaction product export Chloramphenicol, periplasmatic, no gene assigned.
- Chloramphenicol [extracellular space] <=> Chloramphenicol [periplasm]. Chloramphenicol diffusion extracellular to periplasm, no gene assigned.
- Cholate [extracellular space] <=> Cholate [periplasm]. Cholate diffusion extracellular to periplasm, no gene assigned.
- Cholate [periplasm] + H+ [periplasm] <=> Cholate [cytosol] + H+ [cytosol]. Bile acid transport, cholate, periplasmatic, no gene assigned.
- Choline [extracellular space] <=> Choline [periplasm]. Choline diffusion extracellular to periplasm, no gene assigned.
- Choline [periplasm] + H+ [periplasm] <=> Choline [cytosol] + H+ [cytosol]. choline transport via proton symport, reversible, periplasmatic, no gene assigned.
- Citrate [extracellular space] <=> Citrate [periplasm]. Citrate diffusion extracellular to periplasm, no gene assigned.
- Citrate [periplasm] + Succinate [cytosol] <=> Citrate [cytosol] + Succinate [periplasm]. Citrate transport via succinate antiport, periplasmatic, no gene assigned.
- 2 H+ [periplasm] + Succinate [periplasm] => 2 H+ [cytosol] + Succinate [cytosol]. succinate transport via proton symport (2 H), periplasmatic, no gene assigned.
- Succinate [cytosol] <=> Succinate [periplasm]. Succinate transport via diffusion, periplasmatic, no gene assigned.
- 3 H+ [periplasm] + Succinate [periplasm] => 3 H+ [cytosol] + Succinate [cytosol]. Succintate transport via proton symport (3 H), periplasmatic, no gene assigned.
- Succinate [extracellular space] <=> Succinate [periplasm]. Succinate diffusion extracellular to periplasm, no gene assigned.
- ATP [cytosol] + 2 Citrate [periplasm] + Fe3+ [periplasm] + H2O [cytosol] => ADP [cytosol] + 2 Citrate [cytosol] + Fe3+ [cytosol] + H+ [cytosol] + phosphate [cytosol]. iron (III) dicitrate transport via ABC system, periplasmatic, no gene assigned.
- Carboxycelecoxib Glucuronide [extracellular space] <=> Carboxycelecoxib Glucuronide [periplasm]. Carboxycelecoxib Glucuronide diffusion extracellular to periplasm, no gene assigned.
- Carboxycelecoxib Glucuronide [periplasm] + H+ [periplasm] => Carboxycelecoxib Glucuronide [cytosol] + H+ [cytosol]. Glucuronate transport in via proton symport Carboxycelecoxib Glucuronide, periplasmatic, no gene assigned.
- Carboxycelecoxib [cytosol] => Carboxycelecoxib [periplasm]. beta-glucuronidase reaction product export Carboxycelecoxib, periplasmatic, no gene assigned.
- Carboxycelecoxib [extracellular space] <=> Carboxycelecoxib [periplasm]. Carboxycelecoxib diffusion extracellular to periplasm, no gene assigned.
- Celecoxib Glucuronide [extracellular space] <=> Celecoxib Glucuronide [periplasm]. Celecoxib Glucuronide diffusion extracellular to periplasm, no gene assigned.
- Celecoxib Glucuronide [periplasm] + H+ [periplasm] => Celecoxib Glucuronide [cytosol] + H+ [cytosol]. Glucuronate transport in via proton symport Celecoxib Glucuronide, periplasmatic, no gene assigned.
- Celecoxib [cytosol] => Celecoxib [periplasm]. beta-glucuronidase reaction product export Celecoxib, periplasmatic, no gene assigned.
- Celecoxib [extracellular space] <=> Celecoxib [periplasm]. Celecoxib diffusion extracellular to periplasm, no gene assigned.
- Clopidogrel Carboxylic Acid [cytosol] => Clopidogrel Carboxylic Acid [periplasm]. beta-glucuronidase reaction product export Clopidogrel Carboxylic Acid, periplasmatic, no gene assigned.
- Clopidogrel Carboxylic Acid [extracellular space] <=> Clopidogrel Carboxylic Acid [periplasm]. Clopidogrel Carboxylic Acid diffusion extracellular to periplasm, no gene assigned.
- Clopidogrel Acyl-Beta-D-Glucuronide [extracellular space] <=> Clopidogrel Acyl-Beta-D-Glucuronide [periplasm]. Clopidogrel Acyl-Beta-D-Glucuronide diffusion extracellular to periplasm, no gene assigned.
- Clopidogrel Acyl-Beta-D-Glucuronide [periplasm] + H+ [periplasm] => Clopidogrel Acyl-Beta-D-Glucuronide [cytosol] + H+ [cytosol]. Glucuronate transport in via proton symport Clopidogrel Acyl-Beta-D-Glucuronide, periplasmatic, no gene assigned.
- Chloride [extracellular space] <=> Chloride [periplasm]. Chloride diffusion extracellular to periplasm, no gene assigned.
- Chloride [periplasm] <=> Chloride [cytosol]. Major Facilitator(MFS) TCDB:2.A.1.14.6, periplasmatic, no gene assigned.
- CO2 [extracellular space] <=> CO2 [periplasm]. carbon dioxide diffusion extracellular to periplasm, no gene assigned.
- CO2 [periplasm] <=> CO2 [cytosol]. CO2 Transporter via Diffusion, periplasmatic, no gene assigned.
- Co2+ [extracellular space] <=> Co2+ [periplasm]. Co2+ diffusion extracellular to periplasm, no gene assigned.
- Co2+ [cytosol] <=> Co2+ [periplasm]. cobalt transport in/out via permease (no H+), periplasmatic, no gene assigned.
- L-Carnitine [extracellular space] <=> L-Carnitine [periplasm]. L-Carnitine diffusion extracellular to periplasm, no gene assigned.
- L-Carnitine [periplasm] + gamma-butyrobetaine [cytosol] <=> L-Carnitine [cytosol] + gamma-butyrobetaine [periplasm]. Carnitine/butyrobetaine antiporter, periplasmatic, no gene assigned.
- gamma-butyrobetaine [extracellular space] <=> gamma-butyrobetaine [periplasm]. gamma-butyrobetaine diffusion extracellular to periplasm, no gene assigned.
- cerivastatin-M1 [cytosol] => cerivastatin-M1 [periplasm]. beta-glucuronidase reaction product export cerivastatin-M1, periplasmatic, no gene assigned.
- cerivastatin-M1 [extracellular space] <=> cerivastatin-M1 [periplasm]. cerivastatin-M1 diffusion extracellular to periplasm, no gene assigned.
- cerivastatin-M23 [cytosol] => cerivastatin-M23 [periplasm]. beta-glucuronidase reaction product export cerivastatin-M23, periplasmatic, no gene assigned.
- cerivastatin-M23 [extracellular space] <=> cerivastatin-M23 [periplasm]. cerivastatin-M23 diffusion extracellular to periplasm, no gene assigned.
- cytosine [extracellular space] <=> cytosine [periplasm]. cytosine diffusion extracellular to periplasm, no gene assigned.
- cytosine [periplasm] + H+ [periplasm] => cytosine [cytosol] + H+ [cytosol]. cytosine transport in via proton symport, periplasmatic, no gene assigned.

Subsystem: Transport, periplasmatic